One subsystem of ST31246_grampos_2022gapclosed (jeremymchacon/comets_protocols), a genome-scale metabolic model of an organism or community that the file does not name: 3 reactions and 4 genes.
The model file names no subsystems; reactions are grouped by the subsystem or pathway that their identifiers have in BiGG, VMH, KEGG or MetaCyc, so a group may be only a fragment of its pathway.

- FMN + H2O → Phosphate + Riboflavin in the cytosol. ACP1 FMN (EC 3.1.3.2), encoded by ST2698414244.
- GTP + 3 H2O → Formate + 2 H+ + Diphosphate + 2 5 Diamino 6 hydroxy 4 5 phosphoribosylamino pyrimidine in the cytosol. GTP cyclohydrolase II, encoded by G_ST2698409285 or ST2698412510 or ST2698415148.
- H+ + H2O + 2 5 Diamino 6 hydroxy 4 5 phosphoribosylamino pyrimidine → 5-Amino-6-(5'-phosphoribosylamino)uracil + Ammonium in the cytosol. Diaminohydroxyphosphoribosylaminopyrimidine deaminase, no gene assigned.

Genes: ST2698414244, G_ST2698409285, ST2698412510, ST2698415148

Subsystem: Riboflavin metabolism